Cofactor and Prosthetic Group Biosynthesis in Vibrio cholerae O1 biovar El Tor str. N16961 (part 1 of 2)
Subsystem of iAM_Vc960 (alyamahmoud/coinfection_modeling), a genome-scale metabolic model of Vibrio cholerae O1 biovar El Tor str. N16961. It holds 201 reactions and 172 genes.
The model file names no subsystems; reactions are grouped by the subsystem or pathway that their identifiers have in BiGG, VMH, KEGG or MetaCyc, so a group may be only a fragment of its pathway.

- apoprotein + Coenzyme A -> acyl carrier protein + H+ + Adenosine 3',5'-bisphosphate in the cytosol. acyl-carrier protein synthase (EC 2.7.8.7), encoded by VC2457.
- chorismate + L-Glutamine -> 4-amino-4-deoxychorismate + L-Glutamate in the cytosol. 4-amino-4-deoxychorismate synthase (EC 2.6.1.85), encoded by VC2619 and VC1303.
- 4-amino-4-deoxychorismate -> 4-Aminobenzoate + H+ + Pyruvate in the cytosol. 4-aminobenzoate synthase (EC 4.1.3.38), encoded by VC2018.
- 4-Aminobenzoate + 6-hydroxymethyl-dihydropterin pyrophosphate -> Dihydropteroate + Diphosphate in the cytosol. dihydropteroate synthase (EC 2.5.1.15), encoded by VC0638.
- ATP + Dihydropteroate + L-Glutamate -> ADP + 7,8-Dihydrofolate + H+ + Phosphate in the cytosol. dihydrofolate synthase (EC 6.3.2.12, 6.3.2.17), encoded by VC1001.
- 7,8-Dihydrofolate + H+ + Nicotinamide adenine dinucleotide phosphate - reduced <-> Nicotinamide adenine dinucleotide phosphate + 5,6,7,8-Tetrahydrofolate in the cytosol. dihydrofolate reductase (EC 1.5.1.3), encoded by VC0440.
- Glyceraldehyde 3-phosphate + H+ + Pyruvate -> CO2 + 1-deoxy-D-xylulose 5-phosphate in the cytosol. 1-deoxy-D-xylulose 5-phosphate synthase (EC 2.2.1.7), encoded by VC0889.
- 1-deoxy-D-xylulose 5-phosphate + H+ + Nicotinamide adenine dinucleotide phosphate - reduced -> 2-C-methyl-D-erythritol 4-phosphate + Nicotinamide adenine dinucleotide phosphate in the cytosol. 1-deoxy-D-xylulose reductoisomerase (EC 1.1.1.267), encoded by VC2254.
- 2-C-methyl-D-erythritol 4-phosphate + CTP + H+ -> 4-(cytidine 5'-diphospho)-2-C-methyl-D-erythritol + Diphosphate in the cytosol. 2-C-methyl-D-erythritol 4-phosphate cytidylyltransferase (EC 2.7.7.60), encoded by VC0528.
- 4-(cytidine 5'-diphospho)-2-C-methyl-D-erythritol + ATP -> 2-phospho-4-(cytidine 5'-diphospho)-2-C-methyl-D-erythritol + ADP + H+ in the cytosol. 4-(cytidine 5'-diphospho)-2-C-methyl-D-erythritol kinase (EC 2.7.1.148), encoded by VC2182.
- 2-phospho-4-(cytidine 5'-diphospho)-2-C-methyl-D-erythritol -> 2-C-methyl-D-erythritol 2,4-cyclodiphosphate + CMP in the cytosol. 2-C-methyl-D-erythritol 2,4-cyclodiphosphate synthase (EC 4.6.1.12), encoded by VC0529.
- 2-C-methyl-D-erythritol 2,4-cyclodiphosphate + 2 Flavodoxin reduced + H+ -> 2 flavodoxin semi oxidized + 1-hydroxy-2-methyl-2-(E)-butenyl 4-diphosphate + H2O in the cytosol. 2C-methyl-D-erythritol 2,4 cyclodiphosphate dehydratase, encoded by (VC2420 and VC0759) or (VC2099 and VC0759).
- H+ + 1-hydroxy-2-methyl-2-(E)-butenyl 4-diphosphate + Nicotinamide adenine dinucleotide - reduced -> Dimethylallyl diphosphate + H2O + Nicotinamide adenine dinucleotide in the cytosol. 1-hydroxy-2-methyl-2-(E)-butenyl 4-diphosphate reductase (dmpp) (EC 1.17.1.2), encoded by VC0685.
- Dimethylallyl diphosphate + Isopentenyl diphosphate -> Geranyl diphosphate + Diphosphate in the cytosol. dimethylallyltranstransferase (EC 2.5.1.1), no gene assigned.
- Geranyl diphosphate + Isopentenyl diphosphate -> Farnesyl diphosphate + Diphosphate in the cytosol. geranyltranstransferase (EC 2.5.1.10), encoded by VC0890.
- Farnesyl diphosphate + 5 Isopentenyl diphosphate -> all-trans-Octaprenyl diphosphate + 5 Diphosphate in the cytosol. Octaprenyl pyrophosphate synthase (EC 2.5.1.90), encoded by VC0434.
- 1,4-Dihydroxy-2-naphthoate + H+ + all-trans-Octaprenyl diphosphate -> 2-Demethylmenaquinol 8 + CO2 + Diphosphate in the cytosol. 1,4-dihydroxy-2-naphthoate octaprenyltransferase (EC 2.5.1.74), encoded by VC2673.
- 2-Demethylmenaquinol 8 + S-Adenosyl-L-methionine -> S-Adenosyl-L-homocysteine + H+ + Menaquinol 8 in the cytosol. S-adenosylmethione:2-demthylmenaquinole methyltransferase (menaquinone 8) (EC 2.1.1.163), encoded by VC0083.
- 4-Hydroxybenzoate + all-trans-Octaprenyl diphosphate -> 3-Octaprenyl-4-hydroxybenzoate + Diphosphate in the cytosol. Hydroxybenzoate octaprenyltransferase (EC 2.5.1.39), encoded by VC0094.
- 3-Octaprenyl-4-hydroxybenzoate + H+ -> 2-Octaprenylphenol + CO2 in the cytosol. Octaprenyl-hydroxybenzoate decarboxylase (EC 4.1.1.98), encoded by VC0309 and VC2541.
- 2-Octaprenylphenol + 0.5 O2 -> 2-Octaprenyl-6-hydroxyphenol in the cytosol. 2-Octaprenylphenol hydroxylase, encoded by VC0085 or VC2474.
- 2-Octaprenyl-6-hydroxyphenol + S-Adenosyl-L-methionine -> 2-Octaprenyl-6-methoxyphenol + S-Adenosyl-L-homocysteine + H+ in the cytosol. 2-octaprenyl-6-hydroxyphenol methylase (EC 2.1.1.222), encoded by VC1257.
- 2-Octaprenyl-6-methoxyphenol + 0.5 O2 -> 2-Octaprenyl-6-methoxy-1,4-benzoquinol in the cytosol. 2-octaprenyl-6-methoxyphenol hydroxylase, encoded by VC2475.
- 2-Octaprenyl-6-methoxy-1,4-benzoquinol + S-Adenosyl-L-methionine -> 2-Octaprenyl-3-methyl-6-methoxy- 1,4-benzoquinol + S-Adenosyl-L-homocysteine + H+ in the cytosol. 2-Octaprenyl-6-methoxy-benzoquinol methylase (EC 2.1.1.201), encoded by VC0083.
- 2-Octaprenyl-3-methyl-6-methoxy- 1,4-benzoquinol + 0.5 O2 -> 2-Octaprenyl-3-methyl-5-hydroxy-6-methoxy-1,4-benzoquinol in the cytosol. 2-Octaprenyl-3-methyl-6-methoxy-1,4-benzoquinol hydroxylase, encoded by VC0963.
- 2-Octaprenyl-3-methyl-5-hydroxy-6-methoxy-1,4-benzoquinol + S-Adenosyl-L-methionine -> S-Adenosyl-L-homocysteine + H+ + Ubiquinol-8 in the cytosol. 3-Dimethylubiquinonol 3-methyltransferase (EC 2.1.1.64), encoded by VC1257.
- 2-Octaprenyl-3-methyl-6-methoxy- 1,4-benzoquinol + 2 ATP + 3 H2O + Nicotinamide adenine dinucleotide -> 2-Octaprenyl-3-methyl-5-hydroxy-6-methoxy-1,4-benzoquinol + 2 ADP + 3 H+ + Nicotinamide adenine dinucleotide - reduced + 2 Phosphate in the cytosol. 2-Octaprenyl-3-methyl-6-methoxy-1,4-benzoquinol hydroxylase (anaerobic), no gene assigned.
- 2-Octaprenyl-6-methoxyphenol + 2 ATP + 3 H2O + Nicotinamide adenine dinucleotide -> 2-Octaprenyl-6-methoxy-1,4-benzoquinol + 2 ADP + 3 H+ + Nicotinamide adenine dinucleotide - reduced + 2 Phosphate in the cytosol. 2-octaprenyl-6-methoxyphenol hydroxylase (anaerobic), no gene assigned.
- 2-Octaprenylphenol + 2 ATP + 3 H2O + Nicotinamide adenine dinucleotide -> 2-Octaprenyl-6-hydroxyphenol + 2 ADP + 3 H+ + Nicotinamide adenine dinucleotide - reduced + 2 Phosphate in the cytosol. 2-Octaprenylphenol hydroxylase (anaerobic), no gene assigned.
- Farnesyl diphosphate + 8 Isopentenyl diphosphate -> 8 Diphosphate + Undecaprenyl diphosphate in the cytosol. Undecaprenyl diphosphate synthase (EC 2.5.1, 2.5.1.31, 2.5.1.), encoded by VC2256.
- H+ + 1-hydroxy-2-methyl-2-(E)-butenyl 4-diphosphate + Nicotinamide adenine dinucleotide - reduced -> H2O + Isopentenyl diphosphate + Nicotinamide adenine dinucleotide in the cytosol. 1-hydroxy-2-methyl-2-(E)-butenyl 4-diphosphate reductase (ipdp) (EC 1.17.1.2), encoded by VC0685.
- 2-C-methyl-D-erythritol 2,4-cyclodiphosphate + Nicotinamide adenine dinucleotide - reduced -> 1-hydroxy-2-methyl-2-(E)-butenyl 4-diphosphate + H2O + Nicotinamide adenine dinucleotide in the cytosol. 2C-methyl-D-erythritol 2,4 cyclodiphosphate dehydratase, encoded by VC0759.
- 1-deoxy-D-xylulose 5-phosphate + Nicotinamide adenine dinucleotide + O-Phospho-4-hydroxy-L-threonine -> CO2 + H+ + 2 H2O + Nicotinamide adenine dinucleotide - reduced + Pyridoxine 5'-phosphate + Phosphate in the cytosol. Pyridoxine 5'-phosphate synthase, encoded by VC0444 and VC2458.
- Nicotinamide adenine dinucleotide + Pyridoxine 5'-phosphate -> H+ + Nicotinamide adenine dinucleotide - reduced + Pyridoxal 5'-phosphate in the cytosol. pyridoxine 5'-phosphate oxidase (anaerboic, no gene assigned.
- D-Alanine + Pyridoxal 5'-phosphate -> Pyridoxamine 5'-phosphate + Pyruvate in the cytosol. D-alanine transaminase, encoded by VC0941 or VCA0278 or VCA0765.
- H2O + Pyridoxamine 5'-phosphate -> Phosphate + Pyridoxamine in the cytosol. hypothetical enyme (EC 3.1.3.74), no gene assigned.
- H2O + O2 + Pyridoxamine 5'-phosphate -> Hydrogen peroxide + Ammonium + Pyridoxal 5'-phosphate in the cytosol. pyridoxamine 5'-phosphate oxidase (EC 1.4.3.5), encoded by VCA1079 or VCA0907.
- L-Alanine + Pyridoxal 5'-phosphate -> Pyridoxamine 5'-phosphate + Pyruvate in the cytosol. alanine transaminase, encoded by VCA0765 or VC0941 or VCA0278.
- H2O + Pyridoxal 5'-phosphate -> Phosphate + Pyridoxal in the cytosol. Pyridoxal 5-phosphate phosphatase (EC 3.1.3.74), encoded by VC0134 or VC1364 or VCA0243.
- O2 + Pyridoxine 5'-phosphate -> Hydrogen peroxide + Pyridoxal 5'-phosphate in the cytosol. pyridoxine 5'-phosphate oxidase (EC 1.4.3.5), encoded by VCA1079.
- H2O + Pyridoxine 5'-phosphate -> Phosphate + Pyridoxine in the cytosol. Pyridoxine 5-phosphate phosphatase (EC 3.1.3.74), encoded by VC0134 or VC1364 or VCA0243.
- ATP + dehydroglycine + 1-deoxy-D-xylulose 5-phosphate + H+ + IscS with bound sulfur + Nicotinamide adenine dinucleotide phosphate - reduced -> 4-Methyl-5-(2-phosphoethyl)-thiazole + AMP + CO2 + 2 H2O + IscS sulfur acceptor protein + Nicotinamide adenine dinucleotide phosphate + Diphosphate in the cytosol. thiazole phosphate synthesis, encoded by VC0748 and VC0063 and VC0066 and VC0894 and VC0064.
- 2-Methyl-4-amino-5-hydroxymethylpyrimidine diphosphate + 4-Methyl-5-(2-phosphoethyl)-thiazole + H+ -> Diphosphate + Thiamin monophosphate in the cytosol. thiamine-phosphate diphosphorylase (EC 2.5.1.3), encoded by VC0062.
- ATP + Thiamin monophosphate -> ADP + Thiamine diphosphate in the cytosol. thiamine-phosphate kinase (EC 2.7.4.16), encoded by VC2266.
- ADP + H+ + Thiamine diphosphate -> adenosine thiamine triphosphate + Phosphate in the cytosol. ThDP adenylyl transferase (EC 2.7.7), no gene assigned.
- ATP + L-Cysteine + 1-deoxy-D-xylulose 5-phosphate + L-Tyrosine <-> 4-Hydroxy-benzyl alcohol + 4-Methyl-5-(2-phosphoethyl)-thiazole + L-Alanine + AMP + CO2 + H+ + H2O + Diphosphate in the cytosol. Thiazole phosphate synthesis, encoded by VC0748 and VC0063 and VC0066 and VC0065 and VC0894 and VC0064.
- L-Alanine + Pimeloyl-[acyl-carrier protein] -> 8-Amino-7-oxononanoate + acyl carrier protein + CO2 in the cytosol. 8-amino-7-oxononanoate synthase (EC 2.3.1.47), encoded by VC1113.
- 8-Amino-7-oxononanoate + S-Adenosyl-L-methionine <-> S-Adenosyl-4-methylthio-2-oxobutanoate + 7,8-Diaminononanoate in the cytosol. adenosylmethionine-8-amino-7-oxononanoate transaminase (EC 2.6.1.62), encoded by VC1111.
- ATP + CO2 + 7,8-Diaminononanoate -> ADP + Dethiobiotin + 3 H+ + Phosphate in the cytosol. dethiobiotin synthase (EC 6.3.3.3), encoded by VC1115.
- [2Fe-2S] iron-sulfur cluster + S-Adenosyl-L-methionine + Dethiobiotin -> [2Fe-1S] desulfurated iron-sulfur cluster + Biotin + 5'-Deoxyadenosine + H+ + L-Methionine in the cytosol. Biotin synthase, encoded by VC1112.
- [2Fe-1S] desulfurated iron-sulfur cluster + IscS with bound sulfur + IscU scaffold protein -> 4 H+ + IscS sulfur acceptor protein + IscU with bound [2Fe-2S] cluster in the cytosol. ISC [2Fe-2S] regeneration, encoded by VC0748 and VC0749.
- L-Cysteine + IscS sulfur acceptor protein -> L-Alanine + IscS with bound sulfur in the cytosol. ISC Cysteine desulfuration, encoded by VC0748.
- Flavin adenine dinucleotide reduced + 2 Fe2+ + 2 IscS with bound sulfur + IscU scaffold protein -> Flavin adenine dinucleotide oxidized + 6 H+ + 2 IscS sulfur acceptor protein + IscU with bound [2Fe-2S] cluster in the cytosol. ISC [2Fe-2S] Synthesis, encoded by VC0123 and VC0748 and VC0749.
- Flavin adenine dinucleotide reduced + 2 Fe2+ + 2 IscS with bound sulfur + IscU with bound [2Fe-2S] cluster -> Flavin adenine dinucleotide oxidized + 6 H+ + 2 IscS sulfur acceptor protein + IscU with two bound [2Fe-2S] clusters in the cytosol. ISC [2Fe-2S] Synthesis II, encoded by VC0123 and VC0748 and VC0749.
- Flavin adenine dinucleotide reduced + 2 H+ + IscU with two bound [2Fe-2S] clusters -> Flavin adenine dinucleotide oxidized + IscU with bound [4Fe-4S] cluster in the cytosol. ISC [4Fe-4S] Reduction, encoded by VC0749.
- 4 H+ + IscU with bound [4Fe-4S] cluster -> [4Fe-4S] iron-sulfur cluster + IscU scaffold protein in the cytosol. ISC [4Fe-4S] Transfer, encoded by VC0750 and VC0749.
- 2 [4Fe-4S] iron-sulfur cluster + 2 H+ + Hydrogen peroxide -> 2 [3Fe-4S] damaged iron-sulfur cluster + 2 Fe3+ + 2 H2O in the cytosol. iron-sulfur cluster damage (peroxide, spontaneous), no gene assigned.
- Flavin adenine dinucleotide reduced + 2 Fe3+ -> Flavin adenine dinucleotide oxidized + 2 Fe2+ + 2 H+ in the cytosol. Fe(III) reduction, encoded by VC0312.
- Fe2+ + Protoporphyrin -> 2 H+ + Protoheme in the cytosol. Ferrochelatase (EC 4.99.1.1), encoded by VC0987.
- ATP + Flavin adenine dinucleotide reduced + 2 Fe2+ + H2O + SufBCD scaffold complex + 2 SufSE with bound sulfur -> ADP + Flavin adenine dinucleotide oxidized + 7 H+ + Phosphate + SufBCD with bound [2Fe-2S] cluster + 2 SufSE sulfur acceptor complex in the cytosol. SUF [2Fe-2S] Synthesis, encoded by VC0123 and sufB and sufC and sufD and VC2310 and sufS.
- ATP + Flavin adenine dinucleotide reduced + 2 Fe2+ + H2O + SufBCD with bound [2Fe-2S] cluster + 2 SufSE with bound sulfur -> ADP + Flavin adenine dinucleotide oxidized + 7 H+ + Phosphate + SufBCD with two bound [2Fe-2S] clusters + 2 SufSE sulfur acceptor complex in the cytosol. SUF [2Fe-2S] Synthesis II, encoded by VC0123 and sufB and sufC and sufD and VC2310 and sufS.
- L-Cysteine + SufSE sulfur acceptor complex -> L-Alanine + SufSE with bound sulfur in the cytosol. SUF Cysteine desulfuration, encoded by VC2310 and sufS.
- [2Fe-1S] desulfurated iron-sulfur cluster + ATP + H2O + SufBCD scaffold complex + SufSE with bound sulfur -> ADP + 5 H+ + Phosphate + SufBCD with bound [2Fe-2S] cluster + SufSE sulfur acceptor complex in the cytosol. SUF [2Fe-2S] regeneration, encoded by sufB and sufC and sufD and VC2310 and sufS.
- Fe2+ + sirohydrochlorin -> 3 H+ + Siroheme in the cytosol. sirohydrochlorin ferrochelatase (EC 4.99.1.4), encoded by VC1363.
- 2 [4Fe-4S] iron-sulfur cluster + 2 H+ + 2 Nitric oxide -> 2 [3Fe-4S] damaged iron-sulfur cluster + 2 Fe3+ + H2O + Nitrous oxide in the cytosol. iron-sulfur cluster damage (nitrous oxide, spontaneous), no gene assigned.
- [4Fe-4S] iron-sulfur cluster + 2 S-Adenosyl-L-methionine + H+ + Nicotinamide adenine dinucleotide + octanoate (protein bound) -> [2Fe-2S] iron-sulfur cluster + 2 5'-Deoxyadenosine + 2 Fe2+ + lipoate (protein bound) + 2 L-Methionine + Nicotinamide adenine dinucleotide - reduced in the cytosol. Lipoate synthase, encoded by VC0943.
- 5'-Deoxyadenosine + H2O -> 5'-deoxyribose + Adenine in the cytosol. 5'-deoxyadenosine nuclosidase, encoded by VC2379.
- 4 H+ + IscU with bound [2Fe-2S] cluster -> [2Fe-2S] iron-sulfur cluster + IscU scaffold protein in the cytosol. ISC [2Fe-2S] Transfer, encoded by VC0750 and VC0749.
- IscS with bound sulfur + MoaD Protein with bound AMP + Nicotinamide adenine dinucleotide - reduced -> AMP + IscS sulfur acceptor protein + MoaD Protein with thiocarboxylate + Nicotinamide adenine dinucleotide in the cytosol. MoaD sulfuration (nadh, assumed), encoded by VC0748 and VC1027.
- cyclic pyranopterin monophosphate + Cu2+ + 2 MoaD Protein with thiocarboxylate -> 5 H+ + 2 MoaD Protein with carboxylate + molybdopterin in the cytosol. molybdopterin synthase, encoded by VC1027 and VC1028.
- ATP + H+ + MoaD Protein with carboxylate -> MoaD Protein with bound AMP + Diphosphate in the cytosol. molybdopterin synthase sulfurylase, encoded by VCA0618.
- ATP + L-Cysteine + L-Glutamate -> ADP + gamma-L-Glutamyl-L-cysteine + H+ + Phosphate in the cytosol. gamma-glutamylcysteine synthetase (EC 6.3.2.2), encoded by VC0556.
- ATP + gamma-L-Glutamyl-L-cysteine + Glycine -> ADP + Reduced glutathione + H+ + Phosphate in the cytosol. glutathione synthetase (EC 6.3.2.3), encoded by VC0468.
- Formaldehyde + Reduced glutathione <-> hydroxymethylglutathione in the cytosol. formaldehyde glutathione ligase (spontaneous) (EC 4.4.1.22), no gene assigned.
- Oxidized glutathione + H+ + Nicotinamide adenine dinucleotide phosphate - reduced <-> 2 Reduced glutathione + Nicotinamide adenine dinucleotide phosphate in the cytosol. glutathione oxidoreductase (EC 1.8.1.7), encoded by VC0186.
- L-Glutamate + 2-Oxo-3-hydroxy-4-phosphobutanoate <-> 2-Oxoglutarate + O-Phospho-4-hydroxy-L-threonine in the cytosol. O-Phospho-4-hydroxy-L-threonine:2-oxoglutarate aminotransferase (EC 2.6.1.52), encoded by VC1159.
- 2-Oxoglutarate + H+ + Isochorismate -> 2-succinyl-5-enolpyruvyl-6-hydroxy-3-cyclohexene-1-carboxylate + CO2 in the cytosol. 2-succinyl-5-enolpyruvyl-6-hydroxy-3-cyclohexene-1-carboxylate synthase (EC 2.2.1.9), encoded by VC1975.
- 2-succinyl-5-enolpyruvyl-6-hydroxy-3-cyclohexene-1-carboxylate -> 2-Succinyl-6-hydroxy-2,4-cyclohexadiene-1-carboxylate + Pyruvate in the cytosol. 2-succinyl-6-hydroxy-2,4-cyclohexadiene 1-carboxylate synthase (EC 4.2.99.20), encoded by VC1974.
- 2-Succinyl-6-hydroxy-2,4-cyclohexadiene-1-carboxylate -> H2O + o-Succinylbenzoate in the cytosol. O-succinylbenzoate-CoA synthase (EC 4.2.1.113), encoded by VC1972.
- ATP + Coenzyme A + o-Succinylbenzoate -> AMP + Diphosphate + O-Succinylbenzoyl-CoA in the cytosol. o-succinylbenzoate-CoA ligase (EC 6.2.1.26), encoded by VC1971.
- H+ + O-Succinylbenzoyl-CoA -> 1,4-dihydroxy-2-napthoyl-CoA + H2O in the cytosol. 1,4-dihydroxy-2-napthoyl-CoA synthase, encoded by VC1973.
- 1,4-dihydroxy-2-napthoyl-CoA + H2O -> Coenzyme A + 1,4-Dihydroxy-2-naphthoate + H+ in the cytosol. 1,4-dihydroxy-2-napthoyl-CoA thioesterase, encoded by VC1938.
- O-Succinylbenzoyl-CoA -> Coenzyme A + 1,4-Dihydroxy-2-naphthoate in the cytosol. Naphthoate synthase (EC 4.1.3.36), encoded by VC1973.
- H2O + O-Phospho-4-hydroxy-L-threonine -> 4-Hydroxy-L-threonine + Phosphate in the cytosol. 4-Hydroxy-L-threonine synthase (EC 4.2.3, 4.2.3.1), encoded by VC2362.
- Adenosyl-cobyrinate-a-c-diamide + 4 ATP + 4 L-Glutamine + 4 H2O <-> Adenosylcobyric-acid + 4 ADP + 4 L-Glutamate + 4 H+ + 4 Phosphate in the cytosol. adenosylcobyric acid synthase, encoded by VCA0727.
- D-1-Aminopropan-2-ol-O-phosphate + Adenosylcobyric-acid + ATP <-> Adenosyl cobinamide phosphate + ADP + H+ + Phosphate in the cytosol. Adenosyl cobinamide phosphate synthase, encoded by VC2380.
- Adenosyl cobinamide phosphate + GTP + H+ -> Adenosine-GDP-cobinamide + Diphosphate in the cytosol. Adenosyl cobinamide phosphate guanyltransferase (EC 2.7.7.62), encoded by VC1239.
- Adenosine-GDP-cobinamide + N1-(alpha-D-ribosyl)-5,6-dimethylbenzimidazole -> Adenosylcobalamin + GMP + H+ in the cytosol. Adenosylcobalamin 5'-phosphate synthase (EC 2.7.8.26), encoded by VC1238.
- ATP + Cob(I)alamin + H+ <-> Adenosylcobalamin + Inorganic triphosphate in the cytosol. cob(I)alamin adenosyltransferase (EC 2.5.1.17), encoded by VC1040.
- ATP + Cobinamide + H+ <-> Adenosyl cobinamide + Inorganic triphosphate in the cytosol. Cobinamide adenyltransferase (EC 2.5.1.17), encoded by VC1040.
- Adenosyl cobinamide + ATP -> Adenosyl cobinamide phosphate + ADP + H+ in the cytosol. Adenosyl cobinamide kinase (EC 2.7.1.156), encoded by VC1239.
- N1-(5-Phospho-alpha-D-ribosyl)-5,6-dimethylbenzimidazole + Adenosine-GDP-cobinamide -> Adenosylcobalamin-phosphate + GMP + H+ in the cytosol. Adenosylcobalamin phosphate synthase, encoded by VC1238.
- Adenosylcobalamin-phosphate [cytosol] + H2O [periplasm] -> Adenosylcobalamin [cytosol] + Phosphate [periplasm]. Adenosylcobalamin phosphate phosphatase, encoded by VC1240.
- 5-amino-1-(5-phospho-D-ribosyl)imidazole + H2O + Nicotinamide adenine dinucleotide -> 4-Amino-2-methyl-5-phosphomethylpyrimidine + 2 Formate + 3 H+ + Nicotinamide adenine dinucleotide - reduced in the cytosol. 4-amino-2-methyl-5-phosphomethylpyrimidine synthetase, encoded by VC0061.
- 4-Amino-2-methyl-5-phosphomethylpyrimidine + ATP -> 2-Methyl-4-amino-5-hydroxymethylpyrimidine diphosphate + ADP in the cytosol. phosphomethylpyrimidine kinase (EC 2.7.4.7), encoded by VC1296.
- L-Aspartate + H+ -> beta-Alanine + CO2 in the cytosol. aspartate 1-decarboxylase (EC 4.1.1.11, 4.1.1.15), encoded by panP.